One subsystem of AGORA2 Enterococcus faecium UAA1022, a genome-scale metabolic model of Enterococcus faecium UAA1022, version 2.01: 153 reactions and 167 genes.

- 1,2-Diacyl-sn-glycerol (dioctadecanoyl, n-C18:0) [extracellular space] => 1,2-Diacyl-sn-glycerol (dioctadecanoyl, n-C18:0) [cytosol]. 1,2 diacylglycerol transport (extracellular to cytoplasm, n-C18:0), no gene assigned.
- 1,5-Diaminopentane [cytosol] => 1,5-Diaminopentane [extracellular space]. 1,5-Diaminopentane (cadaverine) export, no gene assigned.
- 2-Oxobutanoate [extracellular space] + H+ [extracellular space] <=> 2-Oxobutanoate [cytosol] + H+ [cytosol]. 2-Oxobutanoate transport via proton symport, reversible, no gene assigned.
- Acetaldehyde [extracellular space] <=> Acetaldehyde [cytosol]. Acetaldehyde Reversible Transport, no gene assigned.
- N-acetyl-D-glucosamine [extracellular space] + H+ [extracellular space] => N-acetyl-D-glucosamine [cytosol] + H+ [cytosol]. N-acetylglucosamine transport via proton symport irreversible, no gene assigned.
- N-acetyl-D-glucosamine [extracellular space] + Phosphoenolpyruvate [cytosol] => N-acetyl-D-glucosamine 6-phosphate(2-) [cytosol] + Pyruvate [cytosol]. N-Acetyl-D-glucosamine transport via PEP:Pyr PTS (EC 2.7.1.69), encoded by U9S_RS10580 and unknown gene and (U9S_RS05745 or U9S_RS09660) and (U9S_RS09660 or U9S_RS05745).
- (R)-Acetoin [extracellular space] <=> (R)-Acetoin [cytosol]. R acetoin diffusion, no gene assigned.
- Acetate [extracellular space] <=> Acetate [cytosol]. acetate transporter, no gene assigned.
- Adenosine [extracellular space] + H+ [extracellular space] <=> Adenosine [cytosol] + H+ [cytosol]. Adenosine Transport Cnt3, no gene assigned.
- Adenosylcobalamin [extracellular space] + ATP [cytosol] + H2O [cytosol] => Adenosylcobalamin [cytosol] + ADP [cytosol] + H+ [cytosol] + phosphate [cytosol]. Adenosylcobalamin transport via ABC system, encoded by 1158548.3.961_58.peg.
- L-alanyl-L-aspartate [extracellular space] + ATP [cytosol] + H2O [cytosol] => ADP [cytosol] + L-alanyl-L-aspartate [cytosol] + H+ [cytosol] + phosphate [cytosol]. L-alanyl-L-aspartate transport via ABC system, encoded by (U9S_RS14235 or U9S_RS03700) or (U9S_RS03710 or U9S_RS14245) or (U9S_RS14240 or U9S_RS03695) or (U9S_RS03715 or U9S_RS14260).
- L-alanyl-L-glutamine [extracellular space] + ATP [cytosol] + H2O [cytosol] => ADP [cytosol] + L-alanyl-L-glutamine [cytosol] + H+ [cytosol] + phosphate [cytosol]. L-alanyl-L-glutamine transport via ABC system, encoded by (U9S_RS03700 or U9S_RS14235) or (U9S_RS14245 or U9S_RS03710) or (U9S_RS14240 or U9S_RS03695) or (U9S_RS14260 or U9S_RS03715).
- L-alanyl-L-glutamate [extracellular space] + ATP [cytosol] + H2O [cytosol] => ADP [cytosol] + L-alanyl-L-glutamate [cytosol] + H+ [cytosol] + phosphate [cytosol]. L-alanyl-L-glutamate transport via ABC system, encoded by (U9S_RS03700 or U9S_RS14235) or (U9S_RS03710 or U9S_RS14245) or (U9S_RS03695 or U9S_RS14240) or (U9S_RS14260 or U9S_RS03715).
- L-alanylglycine [extracellular space] + ATP [cytosol] + H2O [cytosol] => ADP [cytosol] + L-alanylglycine [cytosol] + H+ [cytosol] + phosphate [cytosol]. L-alanylglycine transport via ABC system, encoded by (U9S_RS14235 or U9S_RS03700) or (U9S_RS14245 or U9S_RS03710) or (U9S_RS14240 or U9S_RS03695) or (U9S_RS14260 or U9S_RS03715).
- L-alanyl-L-histidine [extracellular space] + ATP [cytosol] + H2O [cytosol] => ADP [cytosol] + L-alanyl-L-histidine [cytosol] + H+ [cytosol] + phosphate [cytosol]. L-alanyl-L-histidine transport via ABC system, encoded by (U9S_RS03700 or U9S_RS14235) or (U9S_RS03710 or U9S_RS14245) or (U9S_RS14240 or U9S_RS03695) or (U9S_RS03715 or U9S_RS14260).
- L-alanyl-L-leucine [extracellular space] + ATP [cytosol] + H2O [cytosol] => ADP [cytosol] + L-alanyl-L-leucine [cytosol] + H+ [cytosol] + phosphate [cytosol]. L-alanyl-L-leucine transport via ABC system, encoded by (U9S_RS14235 or U9S_RS03700) or (U9S_RS14245 or U9S_RS03710) or (U9S_RS03695 or U9S_RS14240) or (U9S_RS14260 or U9S_RS03715).
- L-alanine [extracellular space] <=> L-alanine [cytosol]. Transport of Alanine via Pat4, encoded by 1158548.3.158.peg or 1158548.3.311.peg or 1158548.3.2030.peg.
- L-alanyl-L-threonine [extracellular space] + ATP [cytosol] + H2O [cytosol] => ADP [cytosol] + L-alanyl-L-threonine [cytosol] + H+ [cytosol] + phosphate [cytosol]. L-alanyl-L-threonine transport via ABC system, encoded by (U9S_RS03700 or U9S_RS14235) or (U9S_RS03710 or U9S_RS14245) or (U9S_RS14240 or U9S_RS03695) or (U9S_RS14260 or U9S_RS03715).
- Arbutin [extracellular space] + Phosphoenolpyruvate [cytosol] => Arbutin 6-phosphate [cytosol] + Pyruvate [cytosol]. arbutin transport via PEP:Pyr PTS, encoded by U9S_RS10580 and (U9S_RS12190 or U9S_RS13270) and (U9S_RS12190 or U9S_RS13270) and (U9S_RS12190 or U9S_RS13270) and unknown gene.
- L-arabinose [extracellular space] + ATP [cytosol] + H2O [cytosol] => ADP [cytosol] + L-arabinose [cytosol] + H+ [cytosol] + phosphate [cytosol]. L-arabinose transport via ABC system (EC 3.6.3.17), encoded by (U9S_RS06350 and U9S_RS06360 and U9S_RS06355) or U9S_RS14185 or U9S_RS08850 or U9S_RS08845 or U9S_RS08840.
- L-arginine [extracellular space] + H+ [extracellular space] => L-arginine [cytosol] + H+ [cytosol]. L arginine transport in via proton symport, no gene assigned.
- L-arginine [extracellular space] + Ornithine [cytosol] <=> L-arginine [cytosol] + Ornithine [extracellular space]. Y+Lat2 Utilized Transport, encoded by 1158548.3.1280.peg or 1158548.3.2020.peg or 1158548.3.2116.peg.
- Arsenobetaine [extracellular space] + ATP [cytosol] + H2O [cytosol] => ADP [cytosol] + Arsenobetaine [cytosol] + H+ [cytosol] + phosphate [cytosol]. arsenobetaine transport in via ABC system, encoded by U9S_RS14785 and U9S_RS14780 and U9S_RS14780.
- ATP [cytosol] + Biotin [extracellular space] + H2O [cytosol] => ADP [cytosol] + Biotin [cytosol] + H+ [cytosol] + phosphate [cytosol]. Biotin transport via ABC system, encoded by 1158548.3.137_16.peg.
- calcium(2+) [extracellular space] + H+ [cytosol] => calcium(2+) [cytosol] + H+ [extracellular space]. Calcium transport via proton antiport, irreversible, no gene assigned.
- ATP [cytosol] + Cadmium [cytosol] + H2O [cytosol] => ADP [cytosol] + Cadmium [extracellular space] + H+ [cytosol] + phosphate [cytosol]. cadmium transport out via ABC system (EC 3.6.3.3, 3.6.3.46), encoded by U9S_RS08695 or U9S_RS10440 or U9S_RS11945 or U9S_RS11915.
- Cadmium [cytosol] + H+ [extracellular space] + potassium [extracellular space] <=> Cadmium [extracellular space] + H+ [cytosol] + potassium [cytosol]. cadmium transport out via antiport, reversible, encoded by U9S_RS10680.
- potassium [extracellular space] <=> potassium [cytosol]. potassium transport via uniport reversible (facilitated diffusion), no gene assigned.
- H+ [extracellular space] + potassium [cytosol] => H+ [cytosol] + potassium [extracellular space]. potassium proton antiporter irreversible, encoded by (U9S_RS14420 or U9S_RS12625) or U9S_RS10700.
- H+ [extracellular space] + potassium [extracellular space] + Zinc [cytosol] <=> H+ [cytosol] + potassium [cytosol] + Zinc [extracellular space]. Zinc transport out via antiport, encoded by U9S_RS10680.
- ATP [cytosol] + H2O [cytosol] + Zinc [extracellular space] => ADP [cytosol] + H+ [cytosol] + phosphate [cytosol] + Zinc [cytosol]. zinc transport via ABC system (EC 3.6.3.5), encoded by U9S_RS05940 and U9S_RS05950 and U9S_RS05945.
- cellobiose [extracellular space] + Phosphoenolpyruvate [cytosol] => 6-Phospho-beta-D-glucosyl-(1,4)-D-glucose [cytosol] + Pyruvate [cytosol]. cellobiose transport via PEPPyr PTS, encoded by ((U9S_RS14660 or U9S_RS09595 or U9S_RS09645 or U9S_RS04600 or U9S_RS06325 or U9S_RS04580 or U9S_RS10920) and (U9S_RS04595 or U9S_RS10925 or U9S_RS06315)) or (U9S_RS12370 or U9S_RS04590 or U9S_RS10930 or U9S_RS06305).
- ATP [cytosol] + L-cysteinylglycine [extracellular space] + H2O [cytosol] => ADP [cytosol] + L-cysteinylglycine [cytosol] + H+ [cytosol] + phosphate [cytosol]. L-cysteinylglycine transport via ABC system, encoded by (U9S_RS14235 or U9S_RS03700) or (U9S_RS14245 or U9S_RS03710) or (U9S_RS03695 or U9S_RS14240) or (U9S_RS14260 or U9S_RS03715).
- ATP [cytosol] + Choline [extracellular space] + H2O [cytosol] => ADP [cytosol] + Choline [cytosol] + H+ [cytosol] + phosphate [cytosol]. choline transport via ABC system, encoded by U9S_RS04125 and U9S_RS04135 and U9S_RS04130 and U9S_RS04140.
- Choline [extracellular space] + H+ [extracellular space] <=> Choline [cytosol] + H+ [cytosol]. choline transport via proton symport, reversible, encoded by U9S_RS14410 or U9S_RS05525 or U9S_RS15440.
- ATP [cytosol] + Choline sulfate [extracellular space] + H2O [cytosol] => ADP [cytosol] + Choline sulfate [cytosol] + H+ [cytosol] + phosphate [cytosol]. Choline ABC transport, encoded by U9S_RS04140 and U9S_RS04135 and U9S_RS04125 and U9S_RS04130.
- CO2 [extracellular space] <=> CO2 [cytosol]. CO2 Transporter via Diffusion, no gene assigned.
- Co2+ [cytosol] <=> Co2+ [extracellular space]. cobalt transport in/out via permease (no H+), encoded by U9S_RS11050.
- ATP [cytosol] + L-Carnitine [extracellular space] + H2O [cytosol] => ADP [cytosol] + L-Carnitine [cytosol] + H+ [cytosol] + phosphate [cytosol]. L-carnitine transport via ABC system, encoded by U9S_RS04140 and U9S_RS04130 and U9S_RS04135 and U9S_RS04125.
- ATP [cytosol] + crotonobetaine [extracellular space] + H2O [cytosol] => ADP [cytosol] + crotonobetaine [cytosol] + H+ [cytosol] + phosphate [cytosol]. Crotono-betaine ABC transport, encoded by U9S_RS14780 and U9S_RS14785 and U9S_RS14780.
- D-alanine [extracellular space] + H+ [extracellular space] <=> D-alanine [cytosol] + H+ [cytosol]. D-Alanine Transport via Proton Symport, encoded by (U9S_RS03940 or U9S_RS04655) or ((U9S_RS04655 or U9S_RS03940) and unknown gene).
- ATP [cytosol] + Gemcitabine [extracellular space] + H2O [cytosol] => ADP [cytosol] + Gemcitabine [cytosol] + H+ [cytosol] + phosphate [cytosol]. Gemcitabine (2,2-difluorodeoxycytidine) Purine nucleoside ABC transporter, no gene assigned.
- 2,2-Difluorodeoxyuridine [cytosol] => 2,2-Difluorodeoxyuridine [extracellular space]. 2,2-Difluorodeoxyuridine export, no gene assigned.
- L-dopa [extracellular space] + Dopamine [cytosol] <=> L-dopa [cytosol] + Dopamine [extracellular space]. L-Dopa/Dopamine antiport, encoded by 1158548.3.310.peg or 1158548.3.379.peg.
- L-dopa [extracellular space] + Dopamine [cytosol] + H+ [cytosol] + Sodium [extracellular space] <=> L-dopa [cytosol] + Dopamine [extracellular space] + H+ [extracellular space] + Sodium [cytosol]. L-Dopa/Dopamine antiport via Na+ and proton, encoded by 1158548.3.380.peg.
- ATP [cytosol] + 2-deoxy-D-ribose [extracellular space] + H2O [cytosol] => ADP [cytosol] + 2-deoxy-D-ribose [cytosol] + H+ [cytosol] + phosphate [cytosol]. Deoxyribose transport via ABC system, encoded by unknown genes and U9S_RS05135 and unknown gene.
- H+ [extracellular space] + D-serine [extracellular space] <=> H+ [cytosol] + D-serine [cytosol]. d_Serine transport via proton symport, encoded by U9S_RS03940 or U9S_RS04655.
- H+ [extracellular space] + D-lactate [extracellular space] <=> H+ [cytosol] + D-lactate [cytosol]. D-Lactate Transport via Proton Symport, no gene assigned.
- Ethanol [extracellular space] + H+ [extracellular space] <=> Ethanol [cytosol] + H+ [cytosol]. ethanol reversible transport via proton symport, no gene assigned.
- ATP [cytosol] + Fe2+ [extracellular space] + H2O [cytosol] => ADP [cytosol] + Fe2+ [cytosol] + H+ [cytosol] + phosphate [cytosol]. iron (II) transport via ABC system, encoded by U9S_RS14800.
- ATP [cytosol] + Fe3+ [extracellular space] + H2O [cytosol] => ADP [cytosol] + Fe3+ [cytosol] + H+ [cytosol] + phosphate [cytosol]. iron (III) transport via ABC system (EC 3.6.3.30), no gene assigned.
- ATP [cytosol] + Ferrichrome [extracellular space] + H2O [cytosol] => ADP [cytosol] + Ferrichrome [cytosol] + H+ [cytosol] + phosphate [cytosol]. Ferrichrome transport via ABC module, encoded by U9S_RS03765 and U9S_RS03750 and U9S_RS03760.
- Formate [extracellular space] + H+ [extracellular space] <=> Formate [cytosol] + H+ [cytosol]. formate transport in via proton symport, encoded by U9S_RS03850.
- D-Fructose [extracellular space] + Phosphoenolpyruvate [cytosol] => D-Fructose 1-phosphate [cytosol] + Pyruvate [cytosol]. D-fructose transport via PEP:Pyr PTS, encoded by unknown gene and (U9S_RS07145 or U9S_RS11395) and (U9S_RS11395 or U9S_RS07145 or U9S_RS11400) and U9S_RS10580 and (U9S_RS11395 or U9S_RS07145).
- D-Fructose [extracellular space] <=> D-Fructose [cytosol]. Transport of D-Fructose via Uniport, no gene assigned.
- galactitol [extracellular space] + Phosphoenolpyruvate [cytosol] => Galactitol 1-phosphate [cytosol] + Pyruvate [cytosol]. Galactitol transport via PEP:Pyr PTS, encoded by U9S_RS10580 and U9S_RS04490 and U9S_RS04480 and U9S_RS04485 and unknown gene.
- ATP [cytosol] + D-Galactose [extracellular space] + H2O [cytosol] => ADP [cytosol] + D-Galactose [cytosol] + H+ [cytosol] + phosphate [cytosol]. D-galactose transport via ABC system (EC 3.6.3.17), no gene assigned.
- D-Galactose [extracellular space] <=> D-Galactose [cytosol]. Galactose Transport (Uniport), no gene assigned.
- D-Glucosamine [extracellular space] + Phosphoenolpyruvate [cytosol] => D-Glucosamine 6-phosphate [cytosol] + Pyruvate [cytosol]. D-glucosamine transport via PEP:Pyr PTS, encoded by unknown gene and U9S_RS10580.
- ATP [cytosol] + gamma-butyrobetaine [extracellular space] + H2O [cytosol] => ADP [cytosol] + gamma-butyrobetaine [cytosol] + H+ [cytosol] + phosphate [cytosol]. gbbtn[c] ABC transport, encoded by U9S_RS14785 and U9S_RS14780 and U9S_RS14780.
- ATP [cytosol] + D-glucose [extracellular space] + H2O [cytosol] => ADP [cytosol] + D-glucose [cytosol] + H+ [cytosol] + phosphate [cytosol]. D-glucose transport via ABC system (EC 3.6.3.17), encoded by (U9S_RS06350 and U9S_RS06360 and U9S_RS06355) or U9S_RS14185.
- D-glucose [extracellular space] + Phosphoenolpyruvate [cytosol] => D-Glucose 6-phosphate [cytosol] + Pyruvate [cytosol]. D-glucose transport via PEP:Pyr PTS, encoded by (U9S_RS10580 and unknown genes or (U9S_RS04980 and U9S_RS04980).
- ATP [cytosol] + L-glutamine [extracellular space] + H2O [cytosol] => ADP [cytosol] + L-glutamine [cytosol] + H+ [cytosol] + phosphate [cytosol]. L-glutamine transport via ABC system (EC 3.6.3.21), encoded by U9S_RS08525 and unknown gene and U9S_RS07000.
- ATP [cytosol] + Glycyl-L-asparagine [extracellular space] + H2O [cytosol] => ADP [cytosol] + Glycyl-L-asparagine [cytosol] + H+ [cytosol] + phosphate [cytosol]. Glycyl-L-asparagine transport via ABC system, encoded by (U9S_RS03700 or U9S_RS14235) or (U9S_RS14245 or U9S_RS03710) or (U9S_RS03695 or U9S_RS14240) or (U9S_RS03715 or U9S_RS14260).
- ATP [cytosol] + Glycyl-L-aspartate [extracellular space] + H2O [cytosol] => ADP [cytosol] + Glycyl-L-aspartate [cytosol] + H+ [cytosol] + phosphate [cytosol]. Glycyl-L-aspartate transport via ABC system, encoded by (U9S_RS14235 or U9S_RS03700) or (U9S_RS14245 or U9S_RS03710) or (U9S_RS14240 or U9S_RS03695) or (U9S_RS14260 or U9S_RS03715).
- ATP [cytosol] + glycine betaine [extracellular space] + H2O [cytosol] => ADP [cytosol] + glycine betaine [cytosol] + H+ [cytosol] + phosphate [cytosol]. Glycine betaine transport via ABC system, encoded by (U9S_RS14785 and U9S_RS14780 and U9S_RS14780) or U9S_RS09105 or U9S_RS09110 or U9S_RS14785.
- ATP [cytosol] + Gly-Cys [extracellular space] + H2O [cytosol] => ADP [cytosol] + Gly-Cys [cytosol] + H+ [cytosol] + phosphate [cytosol]. Gly-Cys ABC transporter, encoded by (U9S_RS14235 or U9S_RS03700) or (U9S_RS14245 or U9S_RS03710) or (U9S_RS14240 or U9S_RS03695) or (U9S_RS14260 or U9S_RS03715).
- Glycerol [cytosol] <=> Glycerol [extracellular space]. Glycerol Transport via Channel, encoded by U9S_RS03805 or U9S_RS04825.
- ATP [cytosol] + Glycyl-L-glutamine [extracellular space] + H2O [cytosol] => ADP [cytosol] + Glycyl-L-glutamine [cytosol] + H+ [cytosol] + phosphate [cytosol]. Glycyl-L-glutamine transport via ABC system, encoded by (U9S_RS03700 or U9S_RS14235) or (U9S_RS14245 or U9S_RS03710) or (U9S_RS14240 or U9S_RS03695) or (U9S_RS03715 or U9S_RS14260).
- ATP [cytosol] + Glycyl-L-glutamate [extracellular space] + H2O [cytosol] => ADP [cytosol] + Glycyl-L-glutamate [cytosol] + H+ [cytosol] + phosphate [cytosol]. Glycyl-L-glutamate transport via ABC system, encoded by (U9S_RS14235 or U9S_RS03700) or (U9S_RS14245 or U9S_RS03710) or (U9S_RS03695 or U9S_RS14240) or (U9S_RS03715 or U9S_RS14260).
- Glycylleucine [extracellular space] + H+ [extracellular space] => Glycylleucine [cytosol] + H+ [cytosol]. Transport of Glycylleucine by the Apical Pept1 Amino Acid Transporters, encoded by (U9S_RS14235 or U9S_RS03700) or (U9S_RS03710 or U9S_RS14245) or (U9S_RS03695 or U9S_RS14240) or (U9S_RS14260 or U9S_RS03715).
- ATP [cytosol] + Glycyl-L-methionine [extracellular space] + H2O [cytosol] => ADP [cytosol] + Glycyl-L-methionine [cytosol] + H+ [cytosol] + phosphate [cytosol]. Glycyl-L-methionine transport via ABC system, encoded by (U9S_RS03700 or U9S_RS14235) or (U9S_RS14245 or U9S_RS03710) or (U9S_RS03695 or U9S_RS14240) or (U9S_RS03715 or U9S_RS14260).
- ATP [cytosol] + Glycylphenylalanine [extracellular space] + H2O [cytosol] => ADP [cytosol] + Glycylphenylalanine [cytosol] + H+ [cytosol] + phosphate [cytosol]. Glycyl-L-phenylalanine transport via ABC system, encoded by (U9S_RS03700 or U9S_RS14235) or (U9S_RS03710 or U9S_RS14245) or (U9S_RS14240 or U9S_RS03695) or (U9S_RS03715 or U9S_RS14260).
- ATP [cytosol] + Glycylproline [extracellular space] + H2O [cytosol] => ADP [cytosol] + Glycylproline [cytosol] + H+ [cytosol] + phosphate [cytosol]. Glycyl-L-proline transport via ABC system, encoded by (U9S_RS14235 or U9S_RS03700) or (U9S_RS03710 or U9S_RS14245) or (U9S_RS03695 or U9S_RS14240) or (U9S_RS03715 or U9S_RS14260).
- ATP [cytosol] + Glycyl-L-tyrosine [extracellular space] + H2O [cytosol] => ADP [cytosol] + Glycyl-L-tyrosine [cytosol] + H+ [cytosol] + phosphate [cytosol]. Glycyl-L-tyrosine transport via ABC system, encoded by (U9S_RS03700 or U9S_RS14235) or (U9S_RS03710 or U9S_RS14245) or (U9S_RS14240 or U9S_RS03695) or (U9S_RS03715 or U9S_RS14260).
- Glycine [extracellular space] + H+ [extracellular space] <=> Glycine [cytosol] + H+ [cytosol]. Glycine Reversible Transport via Proton Symport, encoded by 1158548.3.158_7.peg or 1158548.3.2030_7.peg or 1158548.3.311_7.peg.
- H2O [extracellular space] <=> H2O [cytosol]. H2O Transport via Diffusion, no gene assigned.
- ATP [cytosol] + H2O [cytosol] + Protoheme [extracellular space] => ADP [cytosol] + H+ [cytosol] + Protoheme [cytosol] + phosphate [cytosol]. Heme transport via ABC system (EC 3.6.3.41), no gene assigned.
- ATP [cytosol] + H2O [cytosol] + Hg2+ [cytosol] => ADP [cytosol] + H+ [cytosol] + Hg2+ [extracellular space] + phosphate [cytosol]. Mercury (Hg+2) ABC transporter, encoded by U9S_RS08695 or U9S_RS10440 or U9S_RS11945 or U9S_RS11915.
- L-histidine [cytosol] <=> L-histidine [extracellular space]. Transport of L-Histidine by Y+ Transporter, encoded by 1158548.3.2160_16.peg.
- 4-Amino-5-hydroxymethyl-2-methylpyrimidine [extracellular space] + ATP [cytosol] + H2O [cytosol] => 4-Amino-5-hydroxymethyl-2-methylpyrimidine [cytosol] + ADP [cytosol] + H+ [cytosol] + phosphate [cytosol]. Hydroxymethylpyrimidine transport via ABC, encoded by 1158548.3.973.peg.
- Hypoxanthine [extracellular space] <=> Hypoxanthine [cytosol]. Hypoxanthine Transport, encoded by U9S_RS10330 or U9S_RS04780.
- H+ [extracellular space] + L-isoleucine [extracellular space] <=> H+ [cytosol] + L-isoleucine [cytosol]. L-isoleucine reversible transport via proton symport, encoded by U9S_RS12135 or U9S_RS03930.
- L-isoleucine [extracellular space] + Sodium [extracellular space] => L-isoleucine [cytosol] + Sodium [cytosol]. Transport of L-Isoleucine  via Sodium Symport, encoded by 1158548.3.156_27.peg.
- H+ [extracellular space] + Lactulose [extracellular space] <=> H+ [cytosol] + Lactulose [cytosol]. Lactulose transport via proton symport, no gene assigned.
- ATP [cytosol] + H2O [cytosol] + Lactose [extracellular space] => ADP [cytosol] + H+ [cytosol] + Lactose [cytosol] + phosphate [cytosol]. lactose transport via ABC system (import), no gene assigned.
- H+ [extracellular space] + L-leucine [extracellular space] <=> H+ [cytosol] + L-leucine [cytosol]. L-leucine reversible transport via proton symport, encoded by U9S_RS03930 or U9S_RS12135.
- L-leucine [extracellular space] + Sodium [extracellular space] => L-leucine [cytosol] + Sodium [cytosol]. Transport of L-Leucine via Sodium Symport, encoded by 1158548.3.156_27.peg.
- H+ [extracellular space] + L-lysine [extracellular space] <=> H+ [cytosol] + L-lysine [cytosol]. L-lysine reversible transport via proton symport, encoded by 1158548.3.159_25.peg or 1158548.3.160_23_24.peg or 1158548.3.160_23_24.peg.
- H+ [extracellular space] + L-lactate [extracellular space] <=> H+ [cytosol] + L-lactate [cytosol]. L-Lactate Reversible Transport via Proton Symport, no gene assigned.
- ATP [cytosol] + H2O [cytosol] + Maltohexaose [extracellular space] => ADP [cytosol] + H+ [cytosol] + Maltohexaose [cytosol] + phosphate [cytosol]. maltohexaose transport via ABC system, encoded by (U9S_RS15585 or U9S_RS15590 or U9S_RS07820) or (U9S_RS14590 or U9S_RS07825) or U9S_RS07815.
- ATP [cytosol] + H2O [cytosol] + maltotriose [extracellular space] => ADP [cytosol] + H+ [cytosol] + maltotriose [cytosol] + phosphate [cytosol]. Maltotriose transport via ABC system (EC 3.6.3), encoded by U9S_RS07815 and unknown gene and (U9S_RS14590 or U9S_RS07825) and (U9S_RS15585 or U9S_RS07820 or U9S_RS15590).
- ATP [cytosol] + H2O [cytosol] + Maltose [extracellular space] => ADP [cytosol] + H+ [cytosol] + Maltose [cytosol] + phosphate [cytosol]. maltose transport via ABC system (EC 3.6.3.19), encoded by (U9S_RS06350 and U9S_RS06360 and U9S_RS06355) or U9S_RS14185 or (U9S_RS07815 and (U9S_RS07825 or U9S_RS14590) and (U9S_RS15585 or U9S_RS15590 or U9S_RS07820)).
- Maltose [extracellular space] + Phosphoenolpyruvate [cytosol] => Maltose 6-phosphate [cytosol] + Pyruvate [cytosol]. maltose transport via PEP:Pyr PTS, encoded by U9S_RS04980 and U9S_RS10580 and unknown gene and U9S_RS04980.
- ATP [cytosol] + H2O [cytosol] + mannotriose (beta-1,4) [extracellular space] => ADP [cytosol] + H+ [cytosol] + mannotriose (beta-1,4) [cytosol] + phosphate [cytosol]. mannotriose transport via ABC transporter, no gene assigned.
- ATP [cytosol] + H2O [cytosol] + D-Mannose [extracellular space] => ADP [cytosol] + H+ [cytosol] + D-Mannose [cytosol] + phosphate [cytosol]. mannose transport via ABC transporter, no gene assigned.
- D-Mannose [extracellular space] + Phosphoenolpyruvate [cytosol] => D-Mannose 6-phosphate [cytosol] + Pyruvate [cytosol]. D-mannose transport via PEP:Pyr PTS, encoded by (U9S_RS14135 or U9S_RS11125) or ((U9S_RS11135 or U9S_RS14150) and unknown gene and U9S_RS10580 and (U9S_RS11140 or U9S_RS14145 or U9S_RS11135) and (U9S_RS11130 or U9S_RS14140)).
- ATP [cytosol] + H2O [cytosol] + L-methionyl-L-alanine [extracellular space] => ADP [cytosol] + H+ [cytosol] + L-methionyl-L-alanine [cytosol] + phosphate [cytosol]. L-methionyl-L-alanine transport via ABC system, encoded by (U9S_RS14235 or U9S_RS03700) or (U9S_RS14245 or U9S_RS03710) or (U9S_RS14240 or U9S_RS03695) or (U9S_RS03715 or U9S_RS14260).
- ATP [cytosol] + H2O [cytosol] + D-Methionine [extracellular space] => ADP [cytosol] + H+ [cytosol] + D-Methionine [cytosol] + phosphate [cytosol]. D-methionine transport via ABC system, encoded by unknown gene and (U9S_RS13475 or U9S_RS13175) and (U9S_RS13480 or U9S_RS13180).
- ATP [cytosol] + H2O [cytosol] + L-Methionine Sulfoxide [extracellular space] => ADP [cytosol] + H+ [cytosol] + L-Methionine Sulfoxide [cytosol] + phosphate [cytosol]. L-methionine S-oxide transport via ABC system, encoded by unknown gene and (U9S_RS13175 or U9S_RS13475) and (U9S_RS13480 or U9S_RS13180).
- ATP [cytosol] + H2O [cytosol] + L-methionine-R-sulfoxide [extracellular space] => ADP [cytosol] + H+ [cytosol] + L-methionine-R-sulfoxide [cytosol] + phosphate [cytosol]. L-methionine R-oxide transport via ABC system, encoded by (U9S_RS13180 or U9S_RS13480) and (U9S_RS13475 or U9S_RS13175) and unknown gene.
- ATP [cytosol] + H2O [cytosol] + L-methionine [extracellular space] => ADP [cytosol] + H+ [cytosol] + L-methionine [cytosol] + phosphate [cytosol]. L-methionine transport via ABC system, encoded by 1158548.3.2034_25.peg or 1158548.3.2035_24.peg or 1158548.3.2036_23.peg or 1158548.3.2099_25.peg or 1158548.3.2100_24.peg or 1158548.3.2101_23.peg or 1158548.3.451_23.peg.
- Menaquinone 8 [cytosol] <=> Menaquinone 8 [extracellular space]. Menaquinone Secretion/ Uptake (Menaquinone 8), no gene assigned.
- D-Mannitol [extracellular space] + Phosphoenolpyruvate [cytosol] => D-Mannitol 1-phosphate [cytosol] + Pyruvate [cytosol]. mannitol transport via PEP:Pyr PTS, encoded by unknown gene and (U9S_RS14440 or U9S_RS14460) and (U9S_RS14445 or U9S_RS14470) and U9S_RS10580 and (U9S_RS14470 or U9S_RS14445).
- ATP [cytosol] + H2O [cytosol] + Mn2+ [extracellular space] => ADP [cytosol] + H+ [cytosol] + Mn2+ [cytosol] + phosphate [cytosol]. manganese transport via ABC system (EC 3.6.3.35), encoded by U9S_RS13755 and U9S_RS13750 and unknown gene and U9S_RS13760.
- H+ [extracellular space] + Mn2+ [extracellular space] => H+ [cytosol] + Mn2+ [cytosol]. manganese transport in via proton symport, encoded by U9S_RS12215.
- Menaquinone 7 [cytosol] => Menaquinone 7 [extracellular space]. Menaquinone 7 secretion, no gene assigned.
- ATP [cytosol] + H2O [cytosol] + Nicotinate [extracellular space] => ADP [cytosol] + H+ [cytosol] + Nicotinate [cytosol] + phosphate [cytosol]. Nicotinic acid transport in via ABC transporter, encoded by 1158548.3.2244.peg.
- H+ [extracellular space] + Sodium [cytosol] <=> H+ [cytosol] + Sodium [extracellular space]. Sodium Proton Antiporter (H:Na Is 1:1), encoded by (U9S_RS09315 or U9S_RS07725) or ((U9S_RS09315 or U9S_RS07725) and unknown gene).
- Ammonium [extracellular space] <=> Ammonium [cytosol]. Transport of Ammonium ion (EC 3.2.1.18), no gene assigned.
- O2 [extracellular space] => O2 [cytosol]. O2 transport in via diffusion, no gene assigned.
- ATP [cytosol] + H2O [cytosol] + Lead [cytosol] => ADP [cytosol] + H+ [cytosol] + Lead [extracellular space] + phosphate [cytosol]. Lead (Pb+2) ABC transporter, encoded by U9S_RS11915 or U9S_RS11945 or U9S_RS10440 or U9S_RS08695.
- ATP [cytosol] + H2O [cytosol] + phosphate [extracellular space] => ADP [cytosol] + H+ [cytosol] + 2 phosphate [cytosol]. phosphate transport via ABC system (EC 3.6.3.27), encoded by U9S_RS12320 and U9S_RS12315 and (U9S_RS12305 or U9S_RS12310) and (U9S_RS12325 or U9S_RS11855).
- ATP [cytosol] + H2O [cytosol] + (R)-Pantothenate [extracellular space] => ADP [cytosol] + H+ [cytosol] + phosphate [cytosol] + (R)-Pantothenate [cytosol]. Pantothenate transport via ECF transporter, encoded by 1158548.3.1037.peg or 1158548.3.1977.peg.
- ATP [cytosol] + H2O [cytosol] + L-proline [extracellular space] => ADP [cytosol] + H+ [cytosol] + phosphate [cytosol] + L-proline [cytosol]. L-proline transport via ABC system, encoded by U9S_RS09105 or U9S_RS09110.
- ATP [cytosol] + H2O [cytosol] + Putrescine [extracellular space] => ADP [cytosol] + H+ [cytosol] + phosphate [cytosol] + Putrescine [cytosol]. Putrescine-ABC transport (EC 3.6.3.31), encoded by unknown gene and U9S_RS12885 and U9S_RS12890 and U9S_RS12895 and unknown gene and U9S_RS12900 and unknown gene.
- ATP [cytosol] + H2O [cytosol] + Ubiquinone-8 [extracellular space] => ADP [cytosol] + H+ [cytosol] + phosphate [cytosol] + Ubiquinone-8 [cytosol]. Ubiquinone-8 uptake via ABC transporter, no gene assigned.
- H+ [extracellular space] + Riboflavin [extracellular space] <=> H+ [cytosol] + Riboflavin [cytosol]. riboflavin transport in via proton symport reversible, encoded by U9S_RS09425.
- ATP [cytosol] + H2O [cytosol] + Riboflavin [extracellular space] => ADP [cytosol] + H+ [cytosol] + phosphate [cytosol] + Riboflavin [cytosol]. Riboflavin Transport (ATP Dependent), encoded by 1158548.3.1282.peg.
- Phosphoenolpyruvate [cytosol] + Salicin [extracellular space] => Pyruvate [cytosol] + Salicin 6-phosphate [cytosol]. salicin transport via PEP:Pyr PTS, encoded by (U9S_RS12190 or U9S_RS13270) and (U9S_RS12190 or U9S_RS13270) and U9S_RS10580 and unknown gene and (U9S_RS12190 or U9S_RS13270).
- Phosphoenolpyruvate [cytosol] + D-glucitol [extracellular space] => Pyruvate [cytosol] + D-Sorbitol 6-phosphate [cytosol]. D sorbitol transport via PEPPyr PTS, encoded by U9S_RS07620 and U9S_RS10580 and U9S_RS07615 and (U9S_RS14520 or U9S_RS07625) and unknown gene.
- H+ [extracellular space] + L-serine [extracellular space] <=> H+ [cytosol] + L-serine [cytosol]. L-serine reversible transport via proton symport, encoded by U9S_RS04655 or U9S_RS03940.
- ATP [cytosol] + H2O [cytosol] + Siroheme [extracellular space] => ADP [cytosol] + H+ [cytosol] + phosphate [cytosol] + Siroheme [cytosol]. Siroheme transport via ABC system, no gene assigned.
- H+ [extracellular space] + sulfate [extracellular space] <=> H+ [cytosol] + sulfate [cytosol]. sulfate transport in via proton symport, encoded by U9S_RS11170.
- ATP [cytosol] + H2O [cytosol] + Spermidine [extracellular space] => ADP [cytosol] + H+ [cytosol] + phosphate [cytosol] + Spermidine [cytosol]. spermidine transport via ABC system (EC 3.6.3.31), encoded by U9S_RS12900 and unknown genes and U9S_RS12895 and unknown gene and U9S_RS12885 and U9S_RS12890.
- H+ [extracellular space] + Succinate [extracellular space] <=> H+ [cytosol] + Succinate [cytosol]. succinate transport via proton symport, no gene assigned.
- Phosphoenolpyruvate [cytosol] + Sucrose [extracellular space] => Pyruvate [cytosol] + Sucrose 6-phosphate [cytosol]. sucrose transport via PEP:Pyr PTS (EC 2.7.1.69), encoded by U9S_RS13115 and U9S_RS10580 and U9S_RS13115 and unknown gene.
- ATP [cytosol] + H2O [cytosol] + Thiamin [extracellular space] => ADP [cytosol] + H+ [cytosol] + phosphate [cytosol] + Thiamin [cytosol]. thiamine transport via ABC system, encoded by 1158548.3.1211_25.peg or 1158548.3.1212_23.peg or 1158548.3.1213_24.peg.
- H+ [extracellular space] + L-threonine [extracellular space] <=> H+ [cytosol] + L-threonine [cytosol]. L-threonine reversible transport via proton symport, no gene assigned.
- Phosphoenolpyruvate [cytosol] + Trehalose [extracellular space] => Pyruvate [cytosol] + alpha,alpha-Trehalose 6-phosphate [cytosol]. trehalose transport via PEP:Pyr PTS (EC 2.7.1.69), encoded by U9S_RS03890 and U9S_RS10580 and unknown gene and U9S_RS03890.
- H+ [extracellular space] + L-tryptophan [extracellular space] <=> H+ [cytosol] + L-tryptophan [cytosol]. L-tryptophan reversible transport via proton symport, no gene assigned.
- H+ [extracellular space] + Tyramine [extracellular space] <=> H+ [cytosol] + Tyramine [cytosol]. Tyramine transport in via proton symport reversible, no gene assigned.
- H+ [extracellular space] + L-tyrosine [extracellular space] <=> H+ [cytosol] + L-tyrosine [cytosol]. L-tyrosine reversible transport via proton symport, encoded by 1158548.3.310.peg or 1158548.3.379.peg.
- H+ [extracellular space] + uracil [extracellular space] => H+ [cytosol] + uracil [cytosol]. uracil transport in via proton symport, encoded by U9S_RS08215.
- H+ [extracellular space] + L-valine [extracellular space] <=> H+ [cytosol] + L-valine [cytosol]. L-valine reversible transport via proton symport, encoded by U9S_RS03930 or U9S_RS12135.
- Sodium [extracellular space] + L-valine [extracellular space] => Sodium [cytosol] + L-valine [cytosol]. L-Valine Transport in via Sodium Symport, encoded by 1158548.3.156_27.peg.
- H+ [extracellular space] + Xanthine [extracellular space] => H+ [cytosol] + Xanthine [cytosol]. xanthine transport in via proton symport, encoded by 1158548.3.1181.peg.
- Chloride [extracellular space] <=> Chloride [cytosol]. Major Facilitator(MFS) TCDB:2.A.1.14.6, encoded by U9S_RS12020.
- 7-Aminoclonazepam [extracellular space] <=> 7-Aminoclonazepam [cytosol]. 7-Aminoclonazepam transport, reversible, hypothetical reaction, no gene assigned.
- 7-Amino Nitrozepam [extracellular space] <=> 7-Amino Nitrozepam [cytosol]. 7-Amino Nitrozepam transport, reversible, hypothetical reaction, no gene assigned.
- Chloramphenicol [extracellular space] <=> Chloramphenicol [cytosol]. Chloramphenicol transport, reversible, hypothetical reaction, no gene assigned.
- Clonazepam [extracellular space] <=> Clonazepam [cytosol]. Clonazepam transport, reversible, hypothetical reaction, no gene assigned.
- 1,4-Dihydroxy-2-naphthoate [extracellular space] <=> 1,4-Dihydroxy-2-naphthoate [cytosol]. Transport of 1,4-Dihydroxy-2-naphthoate, hypothetical reaction, no gene assigned.
- Nitrosochloramphenicol [extracellular space] <=> Nitrosochloramphenicol [cytosol]. Nitrosochloramphenicol transport, reversible, hypothetical reaction, no gene assigned.
- Nitrazepam, Benzalin, Neozepam [extracellular space] <=> Nitrazepam, Benzalin, Neozepam [cytosol]. Nitrazepam transport, reversible, hypothetical reaction, no gene assigned.
- ATP [cytosol] + Cu2+ [extracellular space] + H2O [cytosol] => ADP [cytosol] + Cu2+ [cytosol] + H+ [cytosol] + phosphate [cytosol]. Copper transport via ABC system (EC 3.6.3.4), encoded by U9S_RS08695 or U9S_RS10440 or U9S_RS11945 or U9S_RS11915.
- ATP [cytosol] + Cu2+ [cytosol] + H2O [cytosol] => ADP [cytosol] + Cu2+ [extracellular space] + H+ [cytosol] + phosphate [cytosol]. Copper export via ATPase (EC 3.6.3, 3.6.3.4), encoded by U9S_RS08695 or U9S_RS10440 or U9S_RS11915 or U9S_RS11945.
- ATP [cytosol] + Folate [cytosol] + H2O [cytosol] => ADP [cytosol] + Folate [extracellular space] + H+ [cytosol] + phosphate [cytosol]. Folate Transport by ABCa11, encoded by 1158548.3.1248_25.peg or 1158548.3.2241_25.peg or 1158548.3.94_27.peg or 1158548.3.95_27.peg or 1158548.3.96_26.peg.
- Folate [extracellular space] + H+ [extracellular space] <=> Folate [cytosol] + H+ [cytosol]. Folate Transport via Proton Symport, no gene assigned.
- ATP [cytosol] + H2O [cytosol] + magnesium [extracellular space] => ADP [cytosol] + H+ [cytosol] + magnesium [cytosol] + phosphate [cytosol]. magnesium transport via ABC system (EC 3.6.3.2), no gene assigned.
- magnesium [cytosol] <=> magnesium [extracellular space]. magnesium transport in/out via permease (no H+), encoded by U9S_RS11050.
- ATP [cytosol] + H2O [cytosol] + D-ribose [cytosol] => ADP [cytosol] + H+ [cytosol] + phosphate [cytosol] + D-ribose [extracellular space]. D-ribose transport out via ABC system, encoded by U9S_RS05135 and unknown genes.
- ATP [cytosol] + H2O [cytosol] + D-ribose [extracellular space] => ADP [cytosol] + H+ [cytosol] + phosphate [cytosol] + D-ribose [cytosol]. D-ribose transport via ABC system (EC 3.6.3.17), encoded by unknown gene and U9S_RS05135 and unknown genes.

Subsystem: Transport, extracellular